MetaCyc:Calvin-Benson-Bassham cycle in an organism or community that the file does not name
Subsystem of Model Exported from COBRA Toolbox (emilpaulitz/PCM), a genome-scale metabolic model of an organism or community that the file does not name. It holds 34 reactions and 19 genes.

- H2O, water + Fructose 1,6-bisphosphate -> Orthophosphate + 2 H+, proton + D-Fructose 6-phosphate in the chloroplast. D-Fructose-1,6-bisphosphate 1-phosphohydrolase (EC 3.1.3.11), encoded by ATYo_0_3G49160.
- NADPH + H+, proton + 3-Phospho-D-glyceroyl phosphate -> NADP+ + Orthophosphate + Glyceraldehyde 3-phosphate in the chloroplast. D-glyceraldehyde-3-phosphate:NADP+ oxidoreductase (phosphorylating) (EC 1.2.1.13), encoded by ATYo_0_3G35610.
- Glyceraldehyde 3-phosphate -> glycerone phosphate in the chloroplast. D-glyceraldehyde-3-phosphate aldose-ketose-isomerase (EC 5.3.1.1), encoded by ATYo_0_2G20830.
- glycerone phosphate -> Glyceraldehyde 3-phosphate in the chloroplast. D-glyceraldehyde-3-phosphate aldose-ketose-isomerase (reversible) (EC 5.3.1.1), encoded by ATYo_0_2G20830.
- D-Fructose 6-phosphate + Glyceraldehyde 3-phosphate -> 2 H+, proton + Xylulose 5-phosphate + Erythrose 4-phosphate in the chloroplast. D-Fructose 6-phosphate:D-glyceraldehyde-3-phosphate glycolaldehyde transferase (EC 2.2.1.1), encoded by ATYo_0_2G43730.
- NADPH + H+, proton + 3-Phospho-D-glyceroyl phosphate -> NADP+ + Orthophosphate + Glyceraldehyde 3-phosphate in the chloroplast. D-glyceraldehyde-3-phosphate:NADP+ oxidoreductase (phosphorylating) (EC 1.2.1.13), encoded by ATYo_0_1G22040 and ATYo_0_1G42180.
- D-Fructose 6-phosphate + Glyceraldehyde 3-phosphate -> 2 H+, proton + Xylulose 5-phosphate + Erythrose 4-phosphate in the chloroplast. D-Fructose 6-phosphate:D-glyceraldehyde-3-phosphate glycolaldehyde transferase (EC 2.2.1.1), encoded by ATYo_0_3G55460.
- NADPH + H+, proton + 3-Phospho-D-glyceroyl phosphate -> NADP+ + Orthophosphate + Glyceraldehyde 3-phosphate in the chloroplast. D-glyceraldehyde-3-phosphate:NADP+ oxidoreductase (phosphorylating) (EC 1.2.1.13), encoded by ATYo_0_1G22040 and ATYo_0_3G35610.
- 4 H+, proton + glycerone phosphate + Glyceraldehyde 3-phosphate -> Fructose 1,6-bisphosphate in the chloroplast. D-fructose-1,6-bisphosphate D-glyceraldehyde-3-phosphate-lyase (glycerone-phosphate-forming) (reversible) (EC 4.1.2.13), encoded by ATYo_0_2G10100.
- Fructose 1,6-bisphosphate -> 4 H+, proton + glycerone phosphate + Glyceraldehyde 3-phosphate in the chloroplast. D-fructose-1,6-bisphosphate D-glyceraldehyde-3-phosphate-lyase (glycerone-phosphate-forming) (EC 4.1.2.13), encoded by ATYo_0_2G10100.
- NADPH + H+, proton + 3-Phospho-D-glyceroyl phosphate -> NADP+ + Orthophosphate + Glyceraldehyde 3-phosphate in the chloroplast. D-glyceraldehyde-3-phosphate:NADP+ oxidoreductase (phosphorylating) (EC 1.2.1.13), encoded by ATYo_0_1G42180 and ATYo_0_3G35610.
- 4 H+, proton + glycerone phosphate + Glyceraldehyde 3-phosphate -> Fructose 1,6-bisphosphate in the chloroplast. D-fructose-1,6-bisphosphate D-glyceraldehyde-3-phosphate-lyase (glycerone-phosphate-forming) (reversible) (EC 4.1.2.13), encoded by ATYo_0_2G21000.
- Fructose 1,6-bisphosphate -> 4 H+, proton + glycerone phosphate + Glyceraldehyde 3-phosphate in the chloroplast. D-fructose-1,6-bisphosphate D-glyceraldehyde-3-phosphate-lyase (glycerone-phosphate-forming) (EC 4.1.2.13), encoded by ATYo_0_2G21000.
- 2 H+, proton + Xylulose 5-phosphate + Erythrose 4-phosphate -> D-Fructose 6-phosphate + Glyceraldehyde 3-phosphate in the chloroplast. D-Fructose 6-phosphate:D-glyceraldehyde-3-phosphate glycolaldehyde transferase (reversible) (EC 2.2.1.1), encoded by ATYo_0_2G43730.
- 4 H+, proton + glycerone phosphate + Glyceraldehyde 3-phosphate -> Fructose 1,6-bisphosphate in the chloroplast. D-fructose-1,6-bisphosphate D-glyceraldehyde-3-phosphate-lyase (glycerone-phosphate-forming) (reversible) (EC 4.1.2.13), encoded by ATYo_0_4G46330.
- Fructose 1,6-bisphosphate -> 4 H+, proton + glycerone phosphate + Glyceraldehyde 3-phosphate in the chloroplast. D-fructose-1,6-bisphosphate D-glyceraldehyde-3-phosphate-lyase (glycerone-phosphate-forming) (EC 4.1.2.13), encoded by ATYo_0_4G46330.
- 2 H+, proton + Xylulose 5-phosphate + Erythrose 4-phosphate -> D-Fructose 6-phosphate + Glyceraldehyde 3-phosphate in the chloroplast. D-Fructose 6-phosphate:D-glyceraldehyde-3-phosphate glycolaldehyde transferase (reversible) (EC 2.2.1.1), encoded by ATYo_0_3G55460.
- glycerone phosphate + Erythrose 4-phosphate -> Sedoheptulose 1,7-bisphosphate in the chloroplast. sedoheptulose 1,7-bisphosphate D-glyceraldehyde-3-phosphate-lyase (reversible) (EC 4.1.2.13), encoded by ATYo_0_2G10100.
- Sedoheptulose 1,7-bisphosphate -> glycerone phosphate + Erythrose 4-phosphate in the chloroplast. sedoheptulose 1,7-bisphosphate D-glyceraldehyde-3-phosphate-lyase (EC 4.1.2.13), encoded by ATYo_0_2G10100.
- glycerone phosphate + Erythrose 4-phosphate -> Sedoheptulose 1,7-bisphosphate in the chloroplast. sedoheptulose 1,7-bisphosphate D-glyceraldehyde-3-phosphate-lyase (reversible) (EC 4.1.2.13), encoded by ATYo_0_2G21000.
- Sedoheptulose 1,7-bisphosphate -> glycerone phosphate + Erythrose 4-phosphate in the chloroplast. sedoheptulose 1,7-bisphosphate D-glyceraldehyde-3-phosphate-lyase (EC 4.1.2.13), encoded by ATYo_0_2G21000.
- glycerone phosphate + Erythrose 4-phosphate -> Sedoheptulose 1,7-bisphosphate in the chloroplast. sedoheptulose 1,7-bisphosphate D-glyceraldehyde-3-phosphate-lyase (reversible) (EC 4.1.2.13), encoded by ATYo_0_4G46330.
- Sedoheptulose 1,7-bisphosphate -> glycerone phosphate + Erythrose 4-phosphate in the chloroplast. sedoheptulose 1,7-bisphosphate D-glyceraldehyde-3-phosphate-lyase (EC 4.1.2.13), encoded by ATYo_0_4G46330.
- H2O, water + Sedoheptulose 1,7-bisphosphate -> Orthophosphate + Sedoheptulose 7-phosphate in the chloroplast. Sedoheptulose 1,7-bisphosphate 1-phosphohydrolase (EC 3.1.3.11, 3.1.3.37), encoded by ATYo_0_3G50840.
- Xylulose 5-phosphate -> Ribulose 5-phosphate in the chloroplast. D-Ribulose-5-phosphate 3-epimerase (reversible) (EC 5.1.3.1), encoded by ATYo_0_5G60060.
- Ribulose 5-phosphate -> Xylulose 5-phosphate in the chloroplast. D-Ribulose-5-phosphate 3-epimerase (EC 5.1.3.1), encoded by ATYo_0_5G60060.
- Adenosine 5-triphosphate + Ribulose 5-phosphate -> Adenosine 5-diphosphate + H+, proton + Ribulose 1,5-bisphosphate in the chloroplast. Ru5P kinase (EC 2.7.1.19), encoded by ATYo_0_1G38810.
- Adenosine 5-diphosphate + 3-Phospho-D-glyceroyl phosphate -> Adenosine 5-triphosphate + 3-Phosphoglycerate in the chloroplast. ATP:3-phospho-D-glycerate 1-phosphotransferase (reversible) (EC 2.7.2.3), encoded by ATYo_0_1G51650.
- Adenosine 5-triphosphate + 3-Phosphoglycerate -> Adenosine 5-diphosphate + 3-Phospho-D-glyceroyl phosphate in the chloroplast. ATP:3-phospho-D-glycerate 1-phosphotransferase (EC 2.7.2.3), encoded by ATYo_0_1G51650.
- Adenosine 5-diphosphate + 3-Phospho-D-glyceroyl phosphate -> Adenosine 5-triphosphate + 3-Phosphoglycerate in the chloroplast. ATP:3-phospho-D-glycerate 1-phosphotransferase (reversible) (EC 2.7.2.3), encoded by ATYo_0_3G21610.
- Adenosine 5-triphosphate + 3-Phosphoglycerate -> Adenosine 5-diphosphate + 3-Phospho-D-glyceroyl phosphate in the chloroplast. ATP:3-phospho-D-glycerate 1-phosphotransferase (EC 2.7.2.3), encoded by ATYo_0_3G21610.
- H2O, water + Ribulose 1,5-bisphosphate + CO2, carbon dioxide -> 2 H+, proton + 2 3-Phosphoglycerate + rubisco carboxylation/oxygenation constraint in the chloroplast. RuBisCO (EC 4.1.1.39), encoded by ATYo_0_1G59880 and AtCg00490.
- H2O, water + Ribulose 1,5-bisphosphate + CO2, carbon dioxide -> 2 H+, proton + 2 3-Phosphoglycerate + rubisco carboxylation/oxygenation constraint in the chloroplast. RuBisCO (EC 4.1.1.39), encoded by ATYo_0_5G38050 and AtCg00490.
- H2O, water + Ribulose 1,5-bisphosphate + CO2, carbon dioxide -> 2 H+, proton + 2 3-Phosphoglycerate + rubisco carboxylation/oxygenation constraint in the chloroplast. RuBisCO (EC 4.1.1.39), encoded by ATYo_0_5G38060 and AtCg00490.

Genes: ATYo_0_3G49160, ATYo_0_2G20830, ATYo_0_3G35610, ATYo_0_1G22040, ATYo_0_1G42180, ATYo_0_2G43730, ATYo_0_3G55460, ATYo_0_2G10100, ATYo_0_2G21000, ATYo_0_4G46330, ATYo_0_1G51650, ATYo_0_3G21610, ATYo_0_5G60060, ATYo_0_3G50840, ATYo_0_1G59880, AtCg00490, ATYo_0_5G38050, ATYo_0_5G38060, ATYo_0_1G38810